# Phosphatidylethanolamine Biosynthesis PE(14:1(9Z)/22:2(13Z,16Z)) (SMP0015107, PW015979)

Organism: Homo sapiens
Category: Metabolite Pathway / Metabolic

## Description
Phosphatidylethanolamines (PE) are a class of phospholipids that incorporate a phosphoric acid headgroup into a diacylglycerol backbone. They are the second most abundant phospholipid in eukaryotic cell membranes, and contrary to phosphatidylcholine, it is concentrated with phosphatidylserine in the cell membrane's inner leaflet. In Homo sapiens, there exist two phosphatidylethanolamine biosynthesis pathways. In the visualization, all enzymes that are dark green in colour are membrane-localized. The first pathway synthesizes phosphatidylethanolamine from ethanolamine via the Kennedy pathway. First, the cytosol-localized enzyme choline/ethanolamine kinase catalyzes the conversion of choline into phosphocholine. Second, choline-phosphate cytidylyltransferase, localized to the endoplasmic reticulum membrane, catalyzes the conversion of phosphocholine to CDP-choline. Last, choline/ethanolaminephosphotransferase catalyzes phosphatidylcholine biosynthesis from CDP-choline. It requires either magnesium or manganese ions as cofactors. Phosphatidylethanolamine is also synthesized from phosphatidylserine at the mitochondrial inner membrane by phosphatidylserine decarboxylase. Phosphatidylserine, itself, is synthesized using a base-exchange reaction with phosphatidylcholine. This reaction is catalyzed by phosphatidylserine synthase which is located in the endoplasmic reticulum membrane.

## Proteins
Phosphatidylserine synthase 1 (PTDSS1, P48651); Phosphatidylserine decarboxylase proenzyme (PISD, Q9UG56); Ethanolamine-phosphate cytidylyltransferase (PCYT2, Q99447); Choline/ethanolaminephosphotransferase 1 (CEPT1, Q9Y6K0); Choline kinase alpha (CHKA, P35790)

## Metabolites
Adenosine diphosphate; Adenosine triphosphate; CDP-Ethanolamine; Carbon dioxide; Choline; Cytidine monophosphate; Cytidine triphosphate; DG(14:1(9Z)/22:2(13Z,16Z)/0:0); Ethanolamine; Hydrogen Ion; L-Serine; O-Phosphoethanolamine; PC(14:1(9Z)/22:2(13Z,16Z)); PE(14:1(9Z)/22:2(13Z,16Z)); PS(14:1(9Z)/22:2(13Z,16Z)); Pyrophosphate

## Steps
1. PC(14:1(9Z)/22:2(13Z,16Z)) + L-Serine => Choline + PS(14:1(9Z)/22:2(13Z,16Z)); enzyme: Phosphatidylserine synthase 1 (PTDSS1); EC 2.7.8.-
2. PS(14:1(9Z)/22:2(13Z,16Z)) => Carbon dioxide + PE(14:1(9Z)/22:2(13Z,16Z)); enzyme: Phosphatidylserine decarboxylase proenzyme (PISD)
3. Ethanolamine + Adenosine triphosphate => Adenosine diphosphate + Hydrogen Ion + O-Phosphoethanolamine; enzyme: Choline kinase alpha (CHKA); EC 2.7.1.82
4. Cytidine triphosphate + O-Phosphoethanolamine => CDP-Ethanolamine + Pyrophosphate; enzyme: Ethanolamine-phosphate cytidylyltransferase (PCYT2); EC 2.7.7.14
5. CDP-Ethanolamine + DG(14:1(9Z)/22:2(13Z,16Z)/0:0) => Cytidine monophosphate + PE(14:1(9Z)/22:2(13Z,16Z)); enzyme: Choline/ethanolaminephosphotransferase 1 (CEPT1)

## Linked pathways
Phosphatidylcholine Biosynthesis via PC(14:1(9Z)/22:2(13Z,16Z))

## References
PMID 22791820, PMID 10893425, PMID 19915674, PMID 1618328, PMID 16554811, PMID 15489334, PMID 9083101, PMID 14702039